beta-Alanine metabolism in an organism or community that the file does not name
Subsystem of AAA027D23_SEED_model (celawson87/reverseEcology), a genome-scale metabolic model of an organism or community that the file does not name. It holds 3 reactions and 4 genes.
The model file names no subsystems; reactions are grouped by the subsystem or pathway that their identifiers have in BiGG, VMH, KEGG or MetaCyc, so a group may be only a fragment of its pathway.

1. L-Alanine:3-oxopropanoate aminotransferase, EC 2.6.1.18
   3-Oxopropanoate + L-Alanine <-> beta-Alanine + Pyruvate  (cytosol_0)
   Genes: AAA027D23_CDS_843

2. Pantoate beta alanine ligase AMP forming, EC 6.3.2.1
   beta-Alanine + ATP + Pantoate -> AMP + PAN + PPi  (cytosol_0)
   Genes: AAA027D23_CDS_1063

3. 3-Oxopropanoate:NAD+ oxidoreductase (decarboxylating,, EC 1.2.1.18
   NAD + CoA + 3-Oxopropanoate <-> CO2 + NADH + Acetyl-CoA  (cytosol_0)
   Genes: AAA027D23_CDS_763 or AAA027D23_CDS_372

Genes: AAA027D23_CDS_843, AAA027D23_CDS_1063, AAA027D23_CDS_763, AAA027D23_CDS_372